One subsystem of AGORA 1.03 Desulfovibrio piger ATCC 29098, a genome-scale metabolic model of Desulfovibrio piger ATCC 29098: 14 reactions and 18 genes.

1. N-acetylornithine carbamoyltransferase
   N(2)-acetyl-L-ornithine + Carbamoyl phosphate -> N-Acetyl-L-citrulline + phosphate  (cytosol)
   Genes: 411464.8.peg.110 or 411464.8.peg.386 or 411464.8.peg.86

2. acetylornithine transaminase, EC 2.6.1.11
   N(2)-acetyl-L-ornithine + 2-Oxoglutarate <-> 2-acetamido-5-oxopentanoate + L-glutamate(1-)  (cytosol)
   Genes: 411464.8.peg.1882

3. glutamate 5-kinase, EC 2.7.2.11
   ATP + L-glutamate(1-) -> ADP + L-Glutamate 5-phosphate  (cytosol)
   Genes: 411464.8.peg.1551

4. Glutamate-5-semialdehyde dehydrogenase, reversible
   L-Glutamate 5-phosphate + H+ + NADPH <-> L-Glutamate 5-semialdehyde + NADP+ + phosphate  (cytosol)
   Genes: 411464.8.peg.1982

5. ornithine transacetylase, EC 2.3.1.35
   N(2)-acetyl-L-ornithine + L-glutamate(1-) <-> N-acetyl-L-glutamate(2-) + Ornithine  (cytosol)
   Genes: 411464.8.peg.1647

6. acetylglutamate kinase, EC 2.7.2.8
   N-acetyl-L-glutamate(2-) + ATP -> N-acetyl-L-gamma-glutamyl phosphate(3-) + ADP  (cytosol)
   Genes: 411464.8.peg.2150

7. arginine decarboxylase, EC 4.1.1.19
   L-argininium(1+) + H+ -> agmatinium(2+) + CO2  (cytosol)
   Genes: 411464.8.peg.1908

8. agmatinase, EC 3.5.3.11
   agmatinium(2+) + H2O -> Putrescine + Urea  (cytosol)
   Genes: 411464.8.peg.2185

9. L-Erythro-4-Hydroxyglutamate:2-Oxoglutarate Aminotransferase, EC 2.6.1.23
   2-Oxoglutarate + erythro-4-hydroxy-L-glutamate(1-) -> 4-hydroxy-2-oxoglutarate(2-) + L-glutamate(1-)  (cytosol)
   Genes: 411464.8.peg.1120 or 411464.8.peg.1415 or 411464.8.peg.2118 or 411464.8.peg.2163 or 411464.8.peg.800

10. 5-Methylthioribose-1-Phosphate Isomerase, EC 5.3.1.23
   5-Methylthio-5-deoxy-D-ribose 1-phosphate <-> 5-Methylthio-5-deoxy-D-ribulose 1-phosphate  (cytosol)
   Genes: 411464.8.peg.1416

11. L-ProlineNADP+ 5-oxidoreductase
   NADP+ + L-proline <-> 1-Pyrroline-5-carboxylate + 2 H+ + NADPH  (cytosol)
   Genes: 411464.8.peg.2448

12. L-ProlineNAD+ 5-Oxidoreductase, EC 1.5.1.2, 1.5.99.8
   NAD+ + L-proline -> 1-Pyrroline-5-carboxylate + 2 H+ + NADH  (cytosol)
   Genes: 411464.8.peg.2448

13. Spermidine acetyltransferase, EC 2.3.1.57
   Acetyl-CoA + Spermidine -> N(1)-acetylspermidinium(2+) + CoA + H+  (cytosol)
   Genes: 411464.8.peg.2443

14. Spermidine acetyltransferase (N8), EC 2.3.1.57, 2.6.1.29
   Acetyl-CoA + Spermidine -> CoA + H+ + N(8)-acetylspermidinium(2+)  (cytosol)
   Genes: 411464.8.peg.2443

Subsystem: Arginine and proline metabolism